Cell Envelope Biosynthesis in Fusobacterium periodonticum 2 1 31
Subsystem of EMBL GEMs Fusobacterium periodonticum 2 1 31, a genome-scale metabolic model of Fusobacterium periodonticum 2 1 31. It holds 102 reactions and 31 genes.
The model file names no subsystems; reactions are grouped by the subsystem or pathway that their identifiers have in BiGG, VMH, KEGG or MetaCyc, so a group may be only a fragment of its pathway.

1. 3-oxoacyl-[acyl-carrier-protein] reductase (n-C4:0) (3OAR40), EC 1.1.1.100
   Acetoacetyl-ACP + H+ + NADPH ⇌ (3R)-3-Hydroxyacyl-[acyl-carrier protein] + NADP+  (cytosol)
   Genes: WP_008793370.1

2. 3-hydroxyacyl-[acyl-carrier-protein] dehydratase (n-C4:0) (3HAD40), EC 4.2.1.58
   (3R)-3-Hydroxyacyl-[acyl-carrier protein] → But-2-enoyl-[acyl-carrier protein] + H2O  (cytosol)
   Genes: WP_008793210.1

3. Enoyl-[acyl-carrier-protein] reductase (NADH) (n-C4:0) (EAR40x), EC 2.3.1.-
   But-2-enoyl-[acyl-carrier protein] + H+ + NADH → Butyryl-ACP (n-C4:0ACP) + NAD+  (cytosol)
   Genes: WP_035467844.1

4. 3-oxoacyl-[acyl-carrier-protein] synthase (n-C6:0) (3OAS60), EC 2.3.1.86
   Butyryl-ACP (n-C4:0ACP) + H+ + Malonyl-[acyl-carrier protein] → 3-Oxohexanoyl-[acyl-carrier protein] + Acyl carrier protein + CO2  (cytosol)
   Genes: WP_005966442.1 or WP_008793771.1

5. 3-oxoacyl-[acyl-carrier-protein] reductase (n-C6:0) (3OAR60), EC 2.3.1.86
   3-Oxohexanoyl-[acyl-carrier protein] + H+ + NADPH ⇌ (R)-3-Hydroxyhexanoyl-[acyl-carrier protein] + NADP+  (cytosol)
   Genes: WP_008793370.1

6. 3-hydroxyacyl-[acyl-carrier-protein] dehydratase (n-C6:0) (3HAD60), EC 4.2.1.59
   (R)-3-Hydroxyhexanoyl-[acyl-carrier protein] → H2O + Trans-Hex-2-enoyl-[acyl-carrier protein]  (cytosol)
   Genes: WP_008793210.1

7. Enoyl-[acyl-carrier-protein] reductase (NADH) (n-C6:0) (EAR60x), EC 2.3.1.-
   H+ + NADH + Trans-Hex-2-enoyl-[acyl-carrier protein] → Hexanoyl-ACP (n-C6:0ACP) + NAD+  (cytosol)
   Genes: WP_035467844.1

8. 3-oxoacyl-[acyl-carrier-protein] synthase (n-C8:0) (3OAS80), EC 2.3.1.86
   H+ + Hexanoyl-ACP (n-C6:0ACP) + Malonyl-[acyl-carrier protein] → 3-Oxooctanoyl-[acyl-carrier protein] + Acyl carrier protein + CO2  (cytosol)
   Genes: WP_005966442.1 or WP_008793771.1

9. 3-oxoacyl-[acyl-carrier-protein] reductase (n-C8:0) (3OAR80), EC 2.3.1.86
   3-Oxooctanoyl-[acyl-carrier protein] + H+ + NADPH ⇌ (R)-3-Hydroxyoctanoyl-[acyl-carrier protein] + NADP+  (cytosol)
   Genes: WP_008793370.1

10. 3-hydroxyacyl-[acyl-carrier-protein] dehydratase (n-C8:0) (3HAD80), EC 4.2.1.59
   (R)-3-Hydroxyoctanoyl-[acyl-carrier protein] → H2O + Trans-Oct-2-enoyl-[acyl-carrier protein]  (cytosol)
   Genes: WP_008793210.1

11. Enoyl-[acyl-carrier-protein] reductase (NADH) (n-C8:0) (EAR80x), EC 2.3.1.-
   H+ + NADH + Trans-Oct-2-enoyl-[acyl-carrier protein] → NAD+ + Octanoyl-ACP (n-C8:0ACP)  (cytosol)
   Genes: WP_035467844.1

12. 3-oxoacyl-[acyl-carrier-protein] synthase (n-C10:0) (3OAS100), EC 2.3.1.86
   H+ + Malonyl-[acyl-carrier protein] + Octanoyl-ACP (n-C8:0ACP) → 3-Oxodecanoyl-[acyl-carrier protein] + Acyl carrier protein + CO2  (cytosol)
   Genes: WP_005966442.1 or WP_008793771.1

13. 3-oxoacyl-[acyl-carrier-protein] reductase (n-C10:0) (3OAR100), EC 2.3.1.86
   3-Oxodecanoyl-[acyl-carrier protein] + H+ + NADPH ⇌ (R)-3-Hydroxydecanoyl-[acyl-carrier protein] + NADP+  (cytosol)
   Genes: WP_008793370.1

14. 3-hydroxyacyl-[acyl-carrier-protein] dehydratase (n-C10:0) (3HAD100), EC 4.2.1.59
   (R)-3-Hydroxydecanoyl-[acyl-carrier protein] → H2O + Trans-Dec-2-enoyl-[acyl-carrier protein]  (cytosol)
   Genes: WP_008793210.1

15. Enoyl-[acyl-carrier-protein] reductase (NADH) (n-C10:0) (EAR100x), EC 2.3.1.-
   H+ + NADH + Trans-Dec-2-enoyl-[acyl-carrier protein] → Decanoyl-ACP (n-C10:0ACP) + NAD+  (cytosol)
   Genes: WP_035467844.1

16. 3-oxoacyl-[acyl-carrier-protein] synthase (n-C12:0) (3OAS120), EC 2.3.1.86
   Decanoyl-ACP (n-C10:0ACP) + H+ + Malonyl-[acyl-carrier protein] → 3-Oxododecanoyl-[acyl-carrier protein] + Acyl carrier protein + CO2  (cytosol)
   Genes: WP_005966442.1 or WP_008793771.1

17. 3-oxoacyl-[acyl-carrier-protein] reductase (n-C12:0) (3OAR120), EC 2.3.1.86
   3-Oxododecanoyl-[acyl-carrier protein] + H+ + NADPH ⇌ (R)-3-Hydroxydodecanoyl-[acyl-carrier protein] + NADP+  (cytosol)
   Genes: WP_008793370.1

18. 3-hydroxyacyl-[acyl-carrier-protein] dehydratase (n-C12:0) (3HAD120), EC 4.2.1.59
   (R)-3-Hydroxydodecanoyl-[acyl-carrier protein] → H2O + Trans-Dodec-2-enoyl-[acyl-carrier protein]  (cytosol)
   Genes: WP_008793210.1

19. Enoyl-[acyl-carrier-protein] reductase (NADH) (n-C12:0) (EAR120x), EC 2.3.1.-
   H+ + NADH + Trans-Dodec-2-enoyl-[acyl-carrier protein] → Dodecanoyl-ACP (n-C12:0ACP) + NAD+  (cytosol)
   Genes: WP_035467844.1

20. 3-oxoacyl-[acyl-carrier-protein] synthase (n-C14:0) (3OAS140), EC 2.3.1.86
   Dodecanoyl-ACP (n-C12:0ACP) + H+ + Malonyl-[acyl-carrier protein] → 3-Oxotetradecanoyl-[acyl-carrier protein] + Acyl carrier protein + CO2  (cytosol)
   Genes: WP_005966442.1 or WP_008793771.1

21. 3-oxoacyl-[acyl-carrier-protein] reductase (n-C14:0) (3OAR140), EC 2.3.1.86
   3-Oxotetradecanoyl-[acyl-carrier protein] + H+ + NADPH ⇌ (R)-3-Hydroxytetradecanoyl-[acyl-carrier protein] + NADP+  (cytosol)
   Genes: WP_008793370.1

22. 3-hydroxyacyl-[acyl-carrier-protein] dehydratase (n-C14:0) (3HAD140), EC 4.2.1.59
   (R)-3-Hydroxytetradecanoyl-[acyl-carrier protein] → H2O + Trans-Tetradec-2-enoyl-[acyl-carrier protein]  (cytosol)
   Genes: WP_008793210.1

23. Enoyl-[acyl-carrier-protein] reductase (NADH) (n-C14:0) (EAR140x), EC 2.3.1.-
   H+ + NADH + Trans-Tetradec-2-enoyl-[acyl-carrier protein] → Myristoyl-ACP (n-C14:0ACP) + NAD+  (cytosol)
   Genes: WP_035467844.1

24. 3-oxoacyl-[acyl-carrier-protein] synthase (n-C16:0) (3OAS160), EC 2.3.1.86
   H+ + Malonyl-[acyl-carrier protein] + Myristoyl-ACP (n-C14:0ACP) → 3-Oxohexadecanoyl-[acyl-carrier protein] + Acyl carrier protein + CO2  (cytosol)
   Genes: WP_005966442.1 or WP_008793771.1

25. 3-oxoacyl-[acyl-carrier-protein] reductase (n-C16:0) (3OAR160), EC 2.3.1.86
   3-Oxohexadecanoyl-[acyl-carrier protein] + H+ + NADPH ⇌ R-3-hydroxypalmitoyl-[acyl-carrier protein] + NADP+  (cytosol)
   Genes: WP_008793370.1

26. 3-hydroxyacyl-[acyl-carrier-protein] dehydratase (n-C16:0) (3HAD160), EC 4.2.1.59
   R-3-hydroxypalmitoyl-[acyl-carrier protein] → H2O + Trans-Hexadec-2-enoyl-[acyl-carrier protein]  (cytosol)
   Genes: WP_008793210.1

27. Enoyl-[acyl-carrier-protein] reductase (NADH) (n-C16:0) (EAR160x), EC 1.3.1.9
   H+ + NADH + Trans-Hexadec-2-enoyl-[acyl-carrier protein] → NAD+ + Palmitoyl-ACP (n-C16:0ACP)  (cytosol)
   Genes: WP_035467844.1

28. 3-oxoacyl-[acyl-carrier-protein] synthase (n-C18:0) (3OAS180), EC 2.3.1.41
   H+ + Malonyl-[acyl-carrier protein] + Palmitoyl-ACP (n-C16:0ACP) → 3-Oxooctadecanoyl-[acyl-carrier protein] + Acyl carrier protein + CO2  (cytosol)
   Genes: WP_005966442.1 or WP_008793771.1

29. 3-oxoacyl-[acyl-carrier-protein] reductase (n-C18:0) (3OAR180), EC 1.1.1.100
   3-Oxooctadecanoyl-[acyl-carrier protein] + H+ + NADPH ⇌ (R)-3-Hydroxyoctadecanoyl-[acyl-carrier protein] + NADP+  (cytosol)
   Genes: WP_008793370.1

30. 3-hydroxyacyl-[acyl-carrier-protein] dehydratase (n-C18:0) (3HAD180), EC 4.2.1.61
   (R)-3-Hydroxyoctadecanoyl-[acyl-carrier protein] → H2O + Trans-octadec-2-enoyl-[acyl-carrier protein]  (cytosol)
   Genes: WP_008793210.1

31. Enoyl-[acyl-carrier-protein] reductase (NADH) (n-C18:0) (EAR180x), EC 1.3.1.9
   H+ + NADH + Trans-octadec-2-enoyl-[acyl-carrier protein] → NAD+ + Octadecanoyl-ACP (n-C18:0ACP)  (cytosol)
   Genes: WP_035467844.1

32. Acyl-[acyl-carrier-protein] synthetase (n-C14:0) (AACPS1), EC 6.2.1.20
   Acyl carrier protein + ATP + Tetradecanoate (n-C14:0) → AMP + Myristoyl-ACP (n-C14:0ACP) + Diphosphate  (cytosol)
   Genes: WP_008793710.1

33. Acyl-[acyl-carrier-protein] synthetase  (n-C14:1) (AACPS2), EC 6.2.1.20
   Acyl carrier protein + ATP + Tetradecenoate (n-C14:1) → AMP + Diphosphate + Cis-tetradec-7-enoyl-[acyl-carrier protein] (n-C14:1)  (cytosol)
   Genes: WP_008793710.1

34. 3-oxoacyl-[acyl-carrier-protein] synthase (n-C16:1) (3OAS161), EC 2.3.1.41
   H+ + Malonyl-[acyl-carrier protein] + Cis-tetradec-7-enoyl-[acyl-carrier protein] (n-C14:1) → 3-oxo-cis-palm-9-eoyl-[acyl-carrier protein] + Acyl carrier protein + CO2  (cytosol)
   Genes: WP_005966442.1 or WP_008793771.1

35. 3-oxoacyl-[acyl-carrier-protein] reductase (n-C16:1) (3OAR161), EC 1.1.1.100
   3-oxo-cis-palm-9-eoyl-[acyl-carrier protein] + H+ + NADPH → (R)-3-hydroxy-cis-palm-9-eoyl-[acyl-carrier protein] + NADP+  (cytosol)
   Genes: WP_008793370.1

36. 3-hydroxyacyl-[acyl-carrier-protein] dehydratase (n-C16:1) (3HAD161), EC 4.2.1.61
   (R)-3-hydroxy-cis-palm-9-eoyl-[acyl-carrier protein] → H2O + Trans-3-cis-9-palmitoleoyl-[acyl-carrier protein]  (cytosol)
   Genes: WP_008793210.1

37. Enoyl-[acyl-carrier-protein] reductase (NADH) (n-C16:1) (EAR161x), EC 1.3.1.9
   H+ + NADH + Trans-3-cis-9-palmitoleoyl-[acyl-carrier protein] → Cis-hexadec-9-enoyl-[acyl-carrier protein] (n-C16:1) + NAD+  (cytosol)
   Genes: WP_035467844.1

38. 3-oxoacyl-[acyl-carrier-protein] synthase (n-C18:1) (3OAS181), EC 2.3.1.179
   H+ + Cis-hexadec-9-enoyl-[acyl-carrier protein] (n-C16:1) + Malonyl-[acyl-carrier protein] → 3-oxo-cis-vacc-11-enoyl-[acyl-carrier protein] + Acyl carrier protein + CO2  (cytosol)
   Genes: WP_005966442.1 or WP_008793771.1

39. 3-oxoacyl-[acyl-carrier-protein] reductase (n-C18:1) (3OAR181), EC 1.1.1.100
   3-oxo-cis-vacc-11-enoyl-[acyl-carrier protein] + H+ + NADPH → (R)-3-hydroxy-cis-vacc-11-enoyl-[acyl-carrier protein] + NADP+  (cytosol)
   Genes: WP_008793370.1

40. 3-hydroxyacyl-[acyl-carrier-protein] dehydratase (n-C18:1) (3HAD181), EC 4.2.1.61
   (R)-3-hydroxy-cis-vacc-11-enoyl-[acyl-carrier protein] → H2O + Trans-3-cis-11-vacceoyl-[acyl-carrier protein]  (cytosol)
   Genes: WP_008793210.1

41. Enoyl-[acyl-carrier-protein] reductase (NADH) (n-C18:1) (EAR181x), EC 1.3.1.9
   H+ + NADH + Trans-3-cis-11-vacceoyl-[acyl-carrier protein] → NAD+ + Cis-octadec-11-enoyl-[acyl-carrier protein] (n-C18:1)  (cytosol)
   Genes: WP_035467844.1

42. Acyl-[acyl-carrier-protein] synthetase  (n-C16:0) (AACPS3), EC 6.2.1.20
   Acyl carrier protein + ATP + Hexadecanoate (n-C16:0) → AMP + Palmitoyl-ACP (n-C16:0ACP) + Diphosphate  (cytosol)
   Genes: WP_008793710.1

43. Acyl-[acyl-carrier-protein] synthetase  (n-C16:1) (AACPS4)
   Acyl carrier protein + ATP + Hexadecenoate (n-C16:1) → AMP + Cis-hexadec-9-enoyl-[acyl-carrier protein] (n-C16:1) + Diphosphate  (cytosol)
   Genes: WP_008793710.1

44. Acyl-[acyl-carrier-protein] synthetase  (n-C18:1) (AACPS5)
   Acyl carrier protein + ATP + Octadecenoate (n-C18:1) → AMP + Cis-octadec-11-enoyl-[acyl-carrier protein] (n-C18:1) + Diphosphate  (cytosol)
   Genes: WP_008793710.1

45. Acyl-[acyl-carrier-protein] synthetase  (n-C18:0) (AACPS6), EC 6.2.1.20
   Acyl carrier protein + ATP + Octadecanoate (n-C18:0) → AMP + Octadecanoyl-ACP (n-C18:0ACP) + Diphosphate  (cytosol)
   Genes: WP_008793710.1

46. Acyl-[acyl-carrier-protein] synthetase  (n-C12:0) (AACPS7), EC 6.2.1.
   Acyl carrier protein + ATP + Dodecanoate (n-C12:0) → AMP + Dodecanoyl-ACP (n-C12:0ACP) + Diphosphate  (cytosol)
   Genes: WP_008793710.1

47. Acyl-[acyl-carrier-protein] synthetase  (n-C10:0) (AACPS8), EC 6.2.1.20
   Acyl carrier protein + ATP + Decanoate (n-C10:0) → AMP + Decanoyl-ACP (n-C10:0ACP) + Diphosphate  (cytosol)
   Genes: WP_008793710.1

48. Fatty-acyl-ACP hydrolase (FA100ACPHi), EC 3.1.2.21
   Decanoyl-ACP (n-C10:0ACP) + H2O → Acyl carrier protein + Decanoate (n-C10:0) + H+  (cytosol)

49. Acyl-[acyl-carrier-protein] synthetase  (n-C8:0) (AACPS9), EC 6.2.1.
   Acyl carrier protein + ATP + Octanoate (n-C8:0) → AMP + Octanoyl-ACP (n-C8:0ACP) + Diphosphate  (cytosol)
   Genes: WP_008793710.1

50. Fatty-acyl-ACP hydrolase (FA80ACPHi), EC 3.1.2.21
   H2O + Octanoyl-ACP (n-C8:0ACP) → Acyl carrier protein + H+ + Octanoate (n-C8:0)  (cytosol)

51. Trans-2-decenoyl-ACP isomerase (T2DECAI)
   Trans-Dec-2-enoyl-[acyl-carrier protein] ⇌ Cis-dec-3-enoyl-[acyl-carrier protein] (n-C10:1)  (cytosol)
   Genes: WP_008793210.1

52. 3-oxoacyl-[acyl-carrier-protein] synthase (n-C12:1) (3OAS121), EC 2.3.1.41
   Cis-dec-3-enoyl-[acyl-carrier protein] (n-C10:1) + H+ + Malonyl-[acyl-carrier protein] → 3-oxo-cis-dodec-5-enoyl-[acyl-carrier protein] + Acyl carrier protein + CO2  (cytosol)
   Genes: WP_005966442.1 or WP_008793771.1

53. 3-oxoacyl-[acyl-carrier-protein] reductase (n-C12:1) (3OAR121), EC 1.1.1.100
   3-oxo-cis-dodec-5-enoyl-[acyl-carrier protein] + H+ + NADPH → (R)-3-hydroxy-cis-dodec-5-enoyl-[acyl-carrier protein] + NADP+  (cytosol)
   Genes: WP_008793370.1

54. 3-hydroxyacyl-[acyl-carrier-protein] dehydratase (n-C12:1) (3HAD121), EC 4.2.1.61
   (R)-3-hydroxy-cis-dodec-5-enoyl-[acyl-carrier protein] → H2O + Trans-3-cis-5-dodecenoyl-[acyl-carrier protein]  (cytosol)
   Genes: WP_008793210.1

55. Enoyl-[acyl-carrier-protein] reductase (NADH) (n-C12:1) (EAR121x), EC 1.3.1.9
   H+ + NADH + Trans-3-cis-5-dodecenoyl-[acyl-carrier protein] → Cis-dodec-5-enoyl-[acyl-carrier protein] (n-C12:1) + NAD+  (cytosol)
   Genes: WP_035467844.1

56. 3-oxoacyl-[acyl-carrier-protein] synthase (n-C14:1) (3OAS141), EC 2.3.1.41
   Cis-dodec-5-enoyl-[acyl-carrier protein] (n-C12:1) + H+ + Malonyl-[acyl-carrier protein] → 3-oxo-cis-myristol-7-eoyl-[acyl-carrier protein] + Acyl carrier protein + CO2  (cytosol)
   Genes: WP_005966442.1 or WP_008793771.1

57. 3-oxoacyl-[acyl-carrier-protein] reductase (n-C14:1) (3OAR141), EC 1.1.1.100
   3-oxo-cis-myristol-7-eoyl-[acyl-carrier protein] + H+ + NADPH → (R)-3-hydroxy-cis-myristol-7-eoyl-[acyl-carrier protein] + NADP+  (cytosol)
   Genes: WP_008793370.1

58. 3-hydroxyacyl-[acyl-carrier-protein] dehydratase (n-C14:1) (3HAD141), EC 4.2.1.61
   (R)-3-hydroxy-cis-myristol-7-eoyl-[acyl-carrier protein] → H2O + Trans-3-cis-7-myristoleoyl-[acyl-carrier protein]  (cytosol)
   Genes: WP_008793210.1

59. Enoyl-[acyl-carrier-protein] reductase (NADH) (n-C14:1) (EAR141x), EC 1.3.1.9
   H+ + NADH + Trans-3-cis-7-myristoleoyl-[acyl-carrier protein] → NAD+ + Cis-tetradec-7-enoyl-[acyl-carrier protein] (n-C14:1)  (cytosol)
   Genes: WP_035467844.1

60. D-alanine-D-alanine ligase (reversible) (ALAALAr), EC 6.3.2.4
   2 D-Alanine + ATP ⇌ ADP + D-Alanyl-D-alanine + H+ + Phosphate  (cytosol)
   Genes: WP_008794023.1

61. UDP-N-acetylmuramoyl-L-alanyl-D-glutamyl-meso-2,6-diaminopimeloyl-D-alanyl-D-alanine synthetase (UGMDDS), EC 6.3.2.10
   D-Alanyl-D-alanine + ATP + UDP-N-acetylmuramoyl-L-alanyl-D-gamma-glutamyl-meso-2,6-diaminopimelate → ADP + H+ + Phosphate + UDP-N-acetylmuramoyl-L-alanyl-D-glutamyl-meso-2,6-diaminopimeloyl-D-alanyl-D-alanine  (cytosol)
   Genes: WP_008794017.1

62. Phospho-N-acetylmuramoyl-pentapeptide-transferase (meso-2,6-diaminopimelate) (PAPPT3), EC 2.7.8.13
   Undecaprenyl phosphate + UDP-N-acetylmuramoyl-L-alanyl-D-glutamyl-meso-2,6-diaminopimeloyl-D-alanyl-D-alanine → Undecaprenyl-diphospho-N-acetylmuramoyl-L-alanyl-D-glutamyl-meso-2,6-diaminopimeloyl-D-alanyl-D-alanine + UMP  (cytosol)
   Genes: WP_008794018.1

63. UDP-N-acetylglucosamine-N-acetylmuramyl-(pentapeptide)pyrophosphoryl-undecaprenol N-acetylglucosamine transferase (UAGPT3), EC 2.4.1.227
   UDP-N-acetyl-D-glucosamine + Undecaprenyl-diphospho-N-acetylmuramoyl-L-alanyl-D-glutamyl-meso-2,6-diaminopimeloyl-D-alanyl-D-alanine → H+ + Undecaprenyl-diphospho-N-acetylmuramoyl-(N-acetylglucosamine)-L-ala-D-glu-meso-2,6-diaminopimeloyl-D-ala-D-ala + UDP  (cytosol)
   Genes: WP_008794020.1

64. Ethanolamine ammonia-lyase (ETHAAL), EC 4.3.1.7
   Ethanolamine → Acetaldehyde + Ammonium  (cytosol)
   Genes: WP_005967232.1 and WP_005967233.1

65. Fatty-acid-CoA thioesterase (decanoate) (FACOAE100), EC 3.1.2.2
   Decanoyl-CoA (n-C10:0CoA) + H2O → CoA + Decanoate (n-C10:0) + H+  (cytosol)

66. Fatty-acid-CoA ligase (tetradecenoate transport via vectoral Co-A coupling) (FACOAL141t2pp)
   ATP [cytosol] + CoA [cytosol] + H+ [periplasm] + Tetradecenoate (n-C14:1) [periplasm] → AMP [cytosol] + H+ [cytosol] + Diphosphate [cytosol] + Tetradecenoyl-CoA (n-C14:1CoA) [cytosol]

67. Fatty-acid-CoA thioesterase (tetradecenoate) (FACOAE141)
   H2O + Tetradecenoyl-CoA (n-C14:1CoA) → CoA + H+ + Tetradecenoate (n-C14:1)  (cytosol)

68. Fatty-acid-CoA ligase (hexadecenoate transport via vectoral Co-A coupling) (FACOAL161t2pp)
   ATP [cytosol] + CoA [cytosol] + H+ [periplasm] + Hexadecenoate (n-C16:1) [periplasm] → AMP [cytosol] + H+ [cytosol] + Hexadecenoyl-CoA (n-C16:1CoA) [cytosol] + Diphosphate [cytosol]

69. Glucosamine-1-phosphate N-acetyltransferase (G1PACT), EC 2.3.1.157
   Acetyl-CoA + D-Glucosamine 1-phosphate → N-Acetyl-D-glucosamine 1-phosphate + CoA + H+  (cytosol)
   Genes: WP_008793946.1

70. UDP-N-acetylglucosamine diphosphorylase (UAGDP), EC 2.7.7.23
   N-Acetyl-D-glucosamine 1-phosphate + H+ + UTP → Diphosphate + UDP-N-acetyl-D-glucosamine  (cytosol)
   Genes: WP_008793946.1

71. UDP-N-acetylglucosamine 1-carboxyvinyltransferase (UAGCVT), EC 2.5.1.7
   Phosphoenolpyruvate + UDP-N-acetyl-D-glucosamine → Phosphate + UDP-N-acetyl-3-O-(1-carboxyvinyl)-D-glucosamine  (cytosol)
   Genes: WP_035467780.1

72. UDP-N-acetylenolpyruvoylglucosamine reductase (UAPGR), EC 1.3.1.98
   H+ + NADPH + UDP-N-acetyl-3-O-(1-carboxyvinyl)-D-glucosamine → NADP+ + UDP-N-acetylmuramate  (cytosol)
   Genes: WP_008794022.1

73. UDP-N-acetylmuramoyl-L-alanine synthetase (UAMAS), EC 6.3.2.8
   L-Alanine + ATP + UDP-N-acetylmuramate → ADP + H+ + Phosphate + UDP-N-acetylmuramoyl-L-alanine  (cytosol)
   Genes: WP_008794021.1

74. UDP-N-acetylmuramoyl-L-alanyl-D-glutamate synthetase (UAMAGS), EC 6.3.2.9
   ATP + D-Glutamate + UDP-N-acetylmuramoyl-L-alanine → ADP + H+ + Phosphate + UDP-N-acetylmuramoyl-L-alanyl-D-glutamate  (cytosol)
   Genes: WP_008794019.1

75. UDP-N-acetylmuramoyl-L-alanyl-D-glutamyl-meso-2,6-diaminopimelate synthetase (UAAGDS), EC 6.3.2.13
   Meso-2,6-Diaminoheptanedioate + ATP + UDP-N-acetylmuramoyl-L-alanyl-D-glutamate → ADP + H+ + Phosphate + UDP-N-acetylmuramoyl-L-alanyl-D-gamma-glutamyl-meso-2,6-diaminopimelate  (cytosol)
   Genes: WP_008793160.1

76. Alpha-D-glucose cytidylyltransferase (G1PCTYT), EC 2.7.7.33
   CTP + D-Glucose 1-phosphate + H+ ⇌ Diphosphate + CDP-glucose  (cytosol)

77. CDP glucose 4 6 dehydratase (CDPGLC46DH), EC 4.2.1.45
   CDP-glucose → H2O + CDP-4-dehydro-6-deoxy-D-glucose  (cytosol)

78. CDP 4 dehydro 6 deoxyglucose reductase (CDP4D6DGLCRx)
   H+ + NADH + CDP-4-dehydro-6-deoxy-D-glucose → H2O + NAD+ + CDP-4-dehydro-3-6-dideoxy-D-glucose  (cytosol)

79. CDP abequose synthase (CDPABEQS)
   H+ + NADH + CDP-4-dehydro-3-6-dideoxy-D-glucose → NAD+ + CDP-abequose  (cytosol)

80. Abequosyl transferase (UDCPAT)
   CDP-abequose + Undecaprenyl diphosphate galactose-rhamnose-mannose → CDP + H+ + Undecaprenyl diphosphate galactose-rhamnose-mannose-abequose  (cytosol)

81. O-antigen Acetyl-Transferase (OACT)
   Acetyl-CoA + Undecaprenyl diphosphate galactose-rhamnose-mannose-abequose → CoA + Undecaprenyl diphosphate galactose-rhamnose-mannose-abequose-acetyl  (cytosol)

82. Glucose-1-phosphate thymidylyltransferase (G1PTT), EC 2.7.7.24
   DTTP + D-Glucose 1-phosphate + H+ → DTDPglucose + Diphosphate  (cytosol)

83. DTDPglucose 4,6-dehydratase (TDPGDH), EC 4.2.1.46
   DTDPglucose → DTDP-4-dehydro-6-deoxy-D-glucose + H2O  (cytosol)
   Genes: WP_008794197.1 or WP_008794209.1

84. DTDP-4-dehydrorhamnose 3,5-epimerase (TDPDRE), EC 5.1.3.13
   DTDP-4-dehydro-6-deoxy-D-glucose → DTDP-4-dehydro-6-deoxy-L-mannose  (cytosol)
   Genes: WP_008794186.1

85. DTDP-4-dehydrorhamnose reductase (TDPDRR), EC 1.1.1.133
   DTDP-4-dehydro-6-deoxy-L-mannose + H+ + NADPH → DTDP-L-rhamnose + NADP+  (cytosol)
   Genes: WP_008794187.1

86. Rhamnosyl transferase (UDCPRT)
   DTDP-L-rhamnose + Undecaprenyl diphosphate galactose → DTDP + H+ + Undecaprenyl diphosphate galactose-rhamnose  (cytosol)

87. Mannosyl transferase (UDCPMT)
   GDP-D-mannose + Undecaprenyl diphosphate galactose-rhamnose → GDP + H+ + Undecaprenyl diphosphate galactose-rhamnose-mannose  (cytosol)

88. UTP-glucose-1-phosphate uridylyltransferase (irreversible) (GALUi), EC 2.7.7.9
   D-Glucose 1-phosphate + H+ + UTP → Diphosphate + UDPglucose  (cytosol)
   Genes: WP_008793598.1

89. UDPglucose 6-dehydrogenase (UDPGD), EC 1.1.1.22
   H2O + 2 NAD+ + UDPglucose → 3 H+ + 2 NADH + UDP-D-glucuronate  (cytosol)
   Genes: WP_005966997.1

90. Glutamine-fructose-6-phosphate transaminase (GF6PTA), EC 2.6.1.16
   D-Fructose 6-phosphate + L-Glutamine → D-Glucosamine 6-phosphate + L-Glutamate  (cytosol)
   Genes: WP_005965792.1

91. Phosphoglucosamine mutase (PGAMT), EC 5.4.2.10
   D-Glucosamine 1-phosphate ⇌ D-Glucosamine 6-phosphate  (cytosol)
   Genes: WP_008794337.1

92. Glutamate racemase (GLUR), EC 5.1.1.3
   D-Glutamate ⇌ L-Glutamate  (cytosol)
   Genes: WP_005968257.1 or WP_008794467.1

93. Mannose-1-phosphate guanylyltransferase (GDP) (MAN1PT2), EC 2.7.7.22
   GDP + H+ + D-Mannose 1-phosphate → GDP-D-mannose + Phosphate  (cytosol)

94. Murein D,D-carboxypeptidase (murein5px4p) (periplasm) (MDDCP1ex), EC 3.4.16.4
   H2O + Two disacharide linked murein units, pentapeptide crosslinked tetrapeptide (A2pm->D-ala) (middle of chain) → D-Alanine + Two disacharide linked murein units, tetrapeptide corsslinked tetrapeptide (A2pm->D-ala) (middle of chain)  (extracellular space)
   Genes: WP_008794777.1

95. Murein D,D-carboxypeptidase (murein5px4px4p) (periplasm) (MDDCP2ex), EC 3.4.16.4
   H2O + Three disacharide linked murein units (pentapeptide crosslinked tetrapeptide (A2pm->D-ala) tetrapeptide corsslinked tetrapeptide (A2pm->D-ala)) (middle of chain) → D-Alanine + Three disacharide linked murein units (tetrapeptide crosslinked tetrapeptide (A2pm->D-ala) & tetrapeptide corsslinked tetrapeptide (A2pm->D-ala)) (middle of chain)  (extracellular space)
   Genes: WP_008794777.1

96. Murein D,D-carboxypeptidase (murein5p5p) (periplasm) (MDDCP3ex), EC 3.4.16.4
   H2O + Two linked disacharide pentapeptide murein units (uncrosslinked, middle of chain) → D-Alanine + Two linked disacharide pentapeptide and tetrapeptide murein units (uncrosslinked, middle of chain)  (extracellular space)
   Genes: WP_008794777.1

97. Murein D,D-carboxypeptidase (murein5p4p) (periplasm) (MDDCP4ex), EC 3.4.16.4
   H2O + Two linked disacharide pentapeptide and tetrapeptide murein units (uncrosslinked, middle of chain) → D-Alanine + Two linked disacharide tetrapeptide murein units (uncrosslinked, middle of chain)  (extracellular space)
   Genes: WP_008794777.1

98. Murein D,D-carboxypeptidase (murein5p3p) (periplasm) (MDDCP5ex), EC 3.4.16.4
   H2O + Two linked disacharide pentapeptide and tripeptide murein units (uncrosslinked, middle of chain) → D-Alanine + Two linked disacharide tetrapeptide and tripeptide murein units (uncrosslinked, middle of chain)  (extracellular space)
   Genes: WP_008794777.1

99. Undecaprenyl-diphosphatase (UDCPDP)
   H2O + Undecaprenyl diphosphate → H+ + Phosphate + Undecaprenyl phosphate  (cytosol)
   Genes: WP_008794185.1

100. Undecaprenol-phosphate galactosephosphotransferase (UDCPGT)
   2 H+ + Undecaprenyl phosphate + UDPgalactose → UMP + Undecaprenyl diphosphate galactose  (cytosol)

101. Undecaprenyl phosphate 4-amino-4-deoxy L-arabinose synthase (UPLA4NT)
   Undecaprenyl phosphate + Uridine 5''-diphospho-{beta}-4-deoxy-4-amino-L-arabinose → Undecaprenyl phosphate-4-amino-4-deoxy-L-arabinose + UDP  (cytosol)
   Genes: WP_005966990.1

102. Undecaprenyl-diphosphatase (periplasm) (UDCPDPex)
   H2O + Undecaprenyl diphosphate → H+ + Phosphate + Undecaprenyl phosphate  (extracellular space)
   Genes: WP_008794185.1